Glycerolipid metabolism in Bulleidia extructa W1219
Subsystem of 679192.3 (emmamglass/ProbioticsAndWomensHealth), a genome-scale metabolic model of Bulleidia extructa W1219. It holds 6 reactions and 8 genes.
The model file names no subsystems; reactions are grouped by the subsystem or pathway that their identifiers have in BiGG, VMH, KEGG or MetaCyc, so a group may be only a fragment of its pathway.
Gene identifiers with a prefix, such as cdrk:B9W14_10915, appear to be sequence matches in KEGG and can belong to other species.

1. Monoacylglycerol Acylhydrolase (rxn15667_c), EC 3.1.1.23, 3.1.1.79
   Glyceride + H2O ⇌ Carboxylic acid + H+ + Glycerol  (cytosol)
   Genes: cdrk:B9W14_10915

2. Phosphatidylglycerol:Membrane-Derived-Oligosaccharide-D-Glucose Glycerophosphotransferase (rxn06850_c), EC 2.7.8.20
   Diglucosyl-diacylglycerol + Phosphatidylglycerol ⇌ Glycerophosphoglycoglycerolipid + 1,2-Diacyl-sn-glycerol  (cytosol)
   Genes: blh:BaLi_c27410

3. ATP:1,2-diacylglycerol 3-phosphotransferase (rxn06139_c), EC 2.7.1.107
   1,2-Diacyl-sn-glycerol + ATP ⇌ 1,2-diacyl-sn-glycerol 3-phosphate + ADP + H+  (cytosol)
   Genes: bhk:B4U37_18535 or apr:Apre_0330

4. UDPglucose:1,2-diacylglycerol 3-D-glucosyltransferase (rxn06219_c), EC 2.4.1.157, 2.4.1.336
   UDP-glucose + 1,2-Diacyl-sn-glycerol ⇌ Glcbeta1->3acyl2Gro + UDP  (cytosol)
   Genes: gva:HMPREF0424_1138 or bact:AB656_04325

5. propane-1,3-diol:NAD+ 1-oxidoreductase (rxn02235_c), EC 1.1.1.202
   1,3-Propanediol + NAD ⇌ 3-Hydroxypropanal + NADH + H+  (cytosol)
   Genes: bce:BC2176

6. D-Glyceraldehyde:Nad+ Oxidoreductase (rxn32139_c), EC 1.2.1.3
   H2O + NAD + D-Glyceraldehyde → Glycerate + NADH + 2 H+  (cytosol)
   Genes: cct:CC1_34210

Genes: bhk:B4U37_18535, apr:Apre_0330, cdrk:B9W14_10915, gva:HMPREF0424_1138, bact:AB656_04325, blh:BaLi_c27410, bce:BC2176, cct:CC1_34210